Glycine, serine, alanine and threonine metabolism in Proteus penneri ATCC 35198
Subsystem of Proteus mirabilis ATCC 35198 (AlGepe/BioDataAnalysis), a genome-scale metabolic model of Proteus penneri ATCC 35198. It holds 24 reactions and 51 genes.

reaction | equation | compartment | EC | gene rule | PMID
CHOLSH: Choline sulfate sulfohydrolase | H2O + Choline sulfate → H+ + Choline + sulfate | cytosol | 3.1.6.6 | g.1703.peg.4594 or g.1703.peg.4439 or g.1703.peg.4030 | -
CHOLD: choline dehydrogenase | NAD+ + Choline → H+ + NADH + betaine aldehyde | cytosol | 1.1.99.1 | g.1703.peg.2509 or g.1703.peg.2612 or g.1703.peg.2667 or g.1703.peg.2522 or g.1703.peg.3840 | -
BETALDHx: betaine-aldehyde dehydrogenase | NAD+ + H2O + betaine aldehyde → 2 H+ + NADH + glycine betaine | cytosol | 1.2.1.8 | g.1703.peg.2768 or g.1703.peg.2751 or g.1703.peg.2137 | -
BETALDHy: betaine-aldehyde dehydrogenase | H2O + NADP+ + betaine aldehyde → 2 H+ + NADPH + glycine betaine | cytosol | 1.2.1.8 | g.1703.peg.2768 or g.1703.peg.2137 or g.1703.peg.2751 | -
GLYD: glycerate dehydrogenase | H+ + NADH + 3-hydroxypyruvate ⇌ NAD+ + D-glycerate | cytosol | 1.1.1.29 | g.1703.peg.2217 or g.1703.peg.2531 or g.1703.peg.2531 or g.1703.peg.2217 or g.1703.peg.2217 or g.1703.peg.2531 | -
GLYDy: Glycerate dehydrogenase (NADP) | H+ + NADPH + 3-hydroxypyruvate ⇌ NADP+ + D-glycerate | cytosol | 1.1.1.79, 1.1.1.81 | g.1703.peg.2531 or g.1703.peg.2217 or g.1703.peg.2531 or g.1703.peg.2217 | -
HSDx: homoserine dehydrogenase (NADH) | NAD+ + L-homoserine ⇌ H+ + NADH + L-Aspartate 4-semialdehyde | cytosol | 1.1.1.3 | g.1703.peg.392 or g.1703.peg.1189 or g.1703.peg.1724 or g.1703.peg.1521 or g.1703.peg.1744 or g.1703.peg.1724 or g.1703.peg.1189 or g.1703.peg.392 or g.1703.peg.1744 or g.1703.peg.1521 | -
ASAD: aspartate-semialdehyde dehydrogenase | NADP+ + phosphate + L-Aspartate 4-semialdehyde ⇌ H+ + NADPH + 4-Phospho-L-aspartate | cytosol | 1.2.1.11 | g.1703.peg.3324 or g.1703.peg.213 or g.1703.peg.3324 or g.1703.peg.213 | -
HSDy: homoserine dehydrogenase (NADPH) | NADP+ + L-homoserine ⇌ H+ + NADPH + L-Aspartate 4-semialdehyde | cytosol | 1.1.1.3 | g.1703.peg.1189 or g.1703.peg.392 or g.1703.peg.1724 or g.1703.peg.1521 or g.1703.peg.1744 or g.1703.peg.1189 or g.1703.peg.392 or g.1703.peg.1724 or g.1703.peg.1521 or g.1703.peg.1744 | -
HSK: homoserine kinase | ATP + L-homoserine → H+ + ADP + O-phosphonato-L-homoserine(2-) | cytosol | 2.7.1.39 | g.1703.peg.1979 | -
THRS: threonine synthase | H2O + O-phosphonato-L-homoserine(2-) → phosphate + L-threonine | cytosol | 4.2.3.1 | g.1703.peg.1839 | -
THRAr: Threonine Aldolase | L-threonine ⇌ Glycine + acetaldehyde | cytosol | 4.1.2.5 | g.1703.peg.3478 or g.1703.peg.3537 | -
GCCa: glycine-cleavage complex | H+ + Glycine + Lipoylprotein → CO2 + S-Aminomethyldihydrolipoylprotein | cytosol | 1.4.4.2 | g.1703.peg.4336 or g.1703.peg.4238 | -
GCCb: glycine cleavage complex | 5,6,7,8-Tetrahydrofolate + S-Aminomethyldihydrolipoylprotein → Ammonium + Dihydrolipolprotein + 5,10-Methylenetetrahydrofolate | cytosol | 2.1.2.10 | (g.1703.peg.4544 and g.1703.peg.4584) or g.1703.peg.4166 | -
GCCc: glycine-cleavage complex | NAD+ + Dihydrolipolprotein → H+ + NADH + Lipoylprotein | cytosol | 1.8.1.4 | g.1703.peg.4526 or g.1703.peg.4428 or (g.1703.peg.4584 and (g.1703.peg.4238 or g.1703.peg.4336)) or unknown genes and g.1703.peg.4584) | -
GHMT2r: glycine hydroxymethyltransferase, reversible | 5,6,7,8-Tetrahydrofolate + L-serine ⇌ H2O + Glycine + 5,10-Methylenetetrahydrofolate | cytosol | 2.1.2.1 | g.1703.peg.4311 or g.1703.peg.4017 or g.1703.peg.4700 or g.1703.peg.4713 or g.1703.peg.3713 or g.1703.peg.3826 | -
GLYAT: glycine C-acetyltransferase | Acetyl-CoA + Glycine ⇌ CoA + L-2-amino-3-oxobutanoic acid | cytosol | 2.3.1.29 | g.1703.peg.907 | -
THRD: L-threonine dehydrogenase | NAD+ + L-threonine → H+ + NADH + L-2-amino-3-oxobutanoic acid | cytosol | 1.1.1.103 | g.1703.peg.527 or g.1703.peg.527 | -
THRD_L: L-threonine deaminase | L-threonine → Ammonium + 2-Oxobutanoate | cytosol | 4.3.1.19 | g.1703.peg.2646 or g.1703.peg.2126 or g.1703.peg.2254 | -
PGCDr: 3-Phospho-D-glycerateNAD+ 2-oxidoreductase | NAD+ + 3-Phospho-D-glycerate ⇌ H+ + NADH + 3-phosphonatooxypyruvate(3-) | cytosol | 1.1.1.95 | g.1703.peg.4608 or g.1703.peg.4299 | -
PSERT: phosphoserine transaminase | L-glutamate(1-) + 3-phosphonatooxypyruvate(3-) → 2-Oxoglutarate + O-Phospho-L-serine | cytosol | 2.6.1.52 | g.1703.peg.3429 | -
PSP_L: phosphoserine phosphatase (L-serine) | H2O + O-Phospho-L-serine → phosphate + L-serine | cytosol | 3.1.3.3 | g.1703.peg.336 or g.1703.peg.2351 or g.1703.peg.2183 | -
SERD_D: d_Serine deaminase | D-serine → Ammonium + pyruvate | cytosol | 4.3.1.18 | g.1703.peg.1200 | -
ASPKi: aspartate kinase, irreversible | ATP + L-aspartate(1-) → ADP + 4-Phospho-L-aspartate | cytosol | - | g.1703.peg.1744 or g.1703.peg.1521 or g.1703.peg.2976 or g.1703.peg.1724 or g.1703.peg.392 or g.1703.peg.1189 or g.1703.peg.140 | -

Genes: g.1703.peg.3324, g.1703.peg.213, g.1703.peg.2768, g.1703.peg.2751, g.1703.peg.2137, g.1703.peg.2509, g.1703.peg.2612, g.1703.peg.2667, g.1703.peg.2522, g.1703.peg.3840, g.1703.peg.4594, g.1703.peg.4439, g.1703.peg.4030, g.1703.peg.4336, g.1703.peg.4238, g.1703.peg.4544, g.1703.peg.4584, g.1703.peg.4166, g.1703.peg.4526, g.1703.peg.4428, g.1703.peg.4311, g.1703.peg.4017, g.1703.peg.4700, g.1703.peg.4713, g.1703.peg.3713, g.1703.peg.3826, g.1703.peg.907, g.1703.peg.2217, g.1703.peg.2531, g.1703.peg.392, g.1703.peg.1189, g.1703.peg.1724, g.1703.peg.1521, g.1703.peg.1744, g.1703.peg.1979, g.1703.peg.4608, g.1703.peg.4299, g.1703.peg.3429, g.1703.peg.336, g.1703.peg.2351, g.1703.peg.2183, g.1703.peg.1200, g.1703.peg.3478, g.1703.peg.3537, g.1703.peg.527, g.1703.peg.2646, g.1703.peg.2126, g.1703.peg.2254, g.1703.peg.1839, g.1703.peg.2976, g.1703.peg.140